Fatty Acid Metabolism in Rhizobium leguminosarum OV483
Subsystem of EMBL GEMs Rhizobium leguminosarum OV483, a genome-scale metabolic model of Rhizobium leguminosarum OV483. It holds 4 reactions.
The model file names no subsystems; reactions are grouped by the subsystem or pathway that their identifiers have in BiGG, VMH, KEGG or MetaCyc, so a group may be only a fragment of its pathway.

1. FAO10
   ATP + 9 Coenzyme A + 7 Flavin adenine dinucleotide oxidized + 8 H2O + 8 Nicotinamide adenine dinucleotide + Octadecenoate (n-C18:1) -> 9 Acetyl-CoA + AMP + 7 Flavin adenine dinucleotide reduced + 8 H+ + 8 Nicotinamide adenine dinucleotide - reduced + Diphosphate  (cytosol)

2. FAO11
   ATP + 8 Coenzyme A + 6 Flavin adenine dinucleotide oxidized + 7 H2O + Hexadecenoate (n-C16:1) + 7 Nicotinamide adenine dinucleotide -> 8 Acetyl-CoA + AMP + 6 Flavin adenine dinucleotide reduced + 7 H+ + 7 Nicotinamide adenine dinucleotide - reduced + Diphosphate  (cytosol)

3. Fatty acid oxidation (n-C16:0) (FAO2)
   ATP + 8 Coenzyme A + 7 Flavin adenine dinucleotide oxidized + 7 H2O + Hexadecanoate (n-C16:0) + 7 Nicotinamide adenine dinucleotide -> 8 Acetyl-CoA + AMP + 7 Flavin adenine dinucleotide reduced + 7 H+ + 7 Nicotinamide adenine dinucleotide - reduced + Diphosphate  (cytosol)

4. Fatty acid oxidation (octadecanoate) (FAO3)
   ATP + 9 Coenzyme A + 8 Flavin adenine dinucleotide oxidized + 8 H2O + 8 Nicotinamide adenine dinucleotide + Octadecanoate (n-C18:0) -> 9 Acetyl-CoA + AMP + 8 Flavin adenine dinucleotide reduced + 8 H+ + 8 Nicotinamide adenine dinucleotide - reduced + Diphosphate  (cytosol)